Glycerophospholipid metabolism in an organism or community that the file does not name (part 1 of 2)
Subsystem of E_coli_ED1a (behzadk/ParaGEM), a genome-scale metabolic model of an organism or community that the file does not name. It holds 224 reactions and 25 genes.
The model file names no subsystems; reactions are grouped by the subsystem or pathway that their identifiers have in BiGG, VMH, KEGG or MetaCyc, so a group may be only a fragment of its pathway.

- Dodecanoyl-ACP (n-C12:0ACP) + H+ + Phosphate => Acyl carrier protein + Dodecanoly-phosphate (n-C12:0) in the cytosol. Acyl-(acyl carrier protein):phosphate acyltransferase (C12:0), encoded by CAR07434_1 and CAR07438_1.
- Dodecanoly-phosphate (n-C12:0) + Glycerol 3-phosphate => 1-dodecanoyl-sn-glycerol 3-phosphate + H+ + Phosphate in the cytosol. Acyl-phosphate:glycerol-3-phosphate acyltransferase (C12:0), encoded by CAR09877_2.
- 1-dodecanoyl-sn-glycerol 3-phosphate + Dodecanoyl-ACP (n-C12:0ACP) => Acyl carrier protein + 1,2-didodecanoyl-sn-glycerol 3-phosphate in the cytosol. 1-tetradecanoyl-sn-glycerol 3-phosphate O-acyltransferase (n-C12:0) (EC 2.3.1.51), encoded by CAR09681_1.
- CTP + H+ + 1,2-didodecanoyl-sn-glycerol 3-phosphate => CDP-1,2-didodecanoylglycerol + Diphosphate in the cytosol. CDP-diacylglycerol synthetase (n-C12:0) (EC 2.7.7.41), encoded by CAR06400_1.
- CDP-1,2-didodecanoylglycerol + H2O => CMP + 2 H+ + 1,2-didodecanoyl-sn-glycerol 3-phosphate in the cytosol. CDP-Diacylglycerol pyrophostatase (n-C12:0) (EC 3.6.1.26), encoded by CAR10728_2.
- H2O + 1,2-didodecanoyl-sn-glycerol 3-phosphate => 1,2-Diacyl-sn-glycerol (didodecanoyl, n-C12:0) + Phosphate in the cytosol. Phosphatidate phosphatase (n-C12:0), encoded by CAR07686_2.
- 1,2-Diacyl-sn-glycerol (didodecanoyl, n-C12:0) + ATP => ADP + H+ + 1,2-didodecanoyl-sn-glycerol 3-phosphate in the cytosol. Diacylglycerol kinase (n-C12:0), encoded by CAR10862_2.
- CDP-1,2-didodecanoylglycerol + Glycerol 3-phosphate => CMP + H+ + Phosphatidylglycerophosphate (didodecanoyl, n-C12:0) in the cytosol. Phosphatidylglycerol synthase (n-C12:0) (EC 2.7.8.5), encoded by CAR08365_2.
- H2O + Phosphatidylglycerophosphate (didodecanoyl, n-C12:0) => Phosphatidylglycerol (didodecanoyl, n-C12:0) + Phosphate in the cytosol. Phosphatidylglycerol phosphate phosphatase (n-C14:0) (EC 3.1.3.27), encoded by CAR06651_1 or CAR07686_2.
- CDP-1,2-didodecanoylglycerol + L-Serine => CMP + H+ + Phosphatidylserine (didodecanoyl, n-C12:0) in the cytosol. Phosphatidylserine syntase (n-C12:0) (EC 2.7.8.8), encoded by CAR09185_2.
- H+ + Phosphatidylserine (didodecanoyl, n-C12:0) => CO2 + Phosphatidylethanolamine (didodecanoyl, n-C12:0) in the cytosol. Phosphatidylserine decarboxylase (n-C12:0) (EC 4.1.1.65), encoded by CAR11050_2.
- Dodecanoly-phosphate (n-C12:0) + H2O => Dodecanoate (n-C12:0) + 2 H+ + Phosphate in the cytosol. Acylphosphatase (C12:0), encoded by CAR07193_1.
- 2-Acyl-sn-glycero-3-phosphoethanolamine (n-C12:0) + ATP + Dodecanoate (n-C12:0) => AMP + Phosphatidylethanolamine (didodecanoyl, n-C12:0) + Diphosphate in the cytosol. 2-acyl-glycerophospho-ethanolamine acyltransferase (n-C12:0), encoded by CAR09452_2.
- 2-Acyl-sn-glycero-3-phosphoglycerol (n-C12:0) + ATP + Dodecanoate (n-C12:0) => AMP + Phosphatidylglycerol (didodecanoyl, n-C12:0) + Diphosphate in the cytosol. 2-acyl-glycerophospho-glycerol acyltransferase (n-C12:0), encoded by CAR09452_2.
- H+ + Myristoyl-ACP (n-C14:0ACP) + Phosphate => Acyl carrier protein + Tetradecanoyl-phosphate (n-C14:0) in the cytosol. Acyl-(acyl carrier protein):phosphate acyltransferase (C14:0), encoded by CAR07434_1 and CAR07438_1.
- Glycerol 3-phosphate + Tetradecanoyl-phosphate (n-C14:0) => 1-tetradecanoyl-sn-glycerol 3-phosphate + H+ + Phosphate in the cytosol. Acyl-phosphate:glycerol-3-phosphate acyltransferase (C14:0), encoded by CAR09877_2.
- 1-tetradecanoyl-sn-glycerol 3-phosphate + Myristoyl-ACP (n-C14:0ACP) => Acyl carrier protein + 1,2-ditetradecanoyl-sn-glycerol 3-phosphate in the cytosol. 1-tetradecanoyl-sn-glycerol 3-phosphate O-acyltransferase (n-C14:0) (EC 2.3.1.51), encoded by CAR09681_1.
- CTP + H+ + 1,2-ditetradecanoyl-sn-glycerol 3-phosphate => CDP-1,2-ditetradecanoylglycerol + Diphosphate in the cytosol. CDP-diacylglycerol synthetase (n-C14:0) (EC 2.7.7.41), encoded by CAR06400_1.
- CDP-1,2-ditetradecanoylglycerol + H2O => CMP + 2 H+ + 1,2-ditetradecanoyl-sn-glycerol 3-phosphate in the cytosol. CDP-Diacylglycerol pyrophostatase (n-C14:0) (EC 3.6.1.26), encoded by CAR10728_2.
- H2O + 1,2-ditetradecanoyl-sn-glycerol 3-phosphate => 1,2-Diacyl-sn-glycerol (ditetradecanoyl, n-C14:0) + Phosphate in the cytosol. Phosphatidate phosphatase (n-C14:0), encoded by CAR07686_2.
- 1,2-Diacyl-sn-glycerol (ditetradecanoyl, n-C14:0) + ATP => ADP + H+ + 1,2-ditetradecanoyl-sn-glycerol 3-phosphate in the cytosol. Diacylglycerol kinase (n-C14:0), encoded by CAR10862_2.
- CDP-1,2-ditetradecanoylglycerol + Glycerol 3-phosphate => CMP + H+ + Phosphatidylglycerophosphate (ditetradecanoyl, n-C14:0) in the cytosol. Phosphatidylglycerol synthase (n-C14:0), encoded by CAR08365_2.
- H2O + Phosphatidylglycerophosphate (ditetradecanoyl, n-C14:0) => Phosphatidylglycerol (ditetradecanoyl, n-C14:0) + Phosphate in the cytosol. Phosphatidylglycerol phosphate phosphatase (n-C14:0), encoded by CAR06651_1 or CAR07686_2.
- CDP-1,2-ditetradecanoylglycerol + L-Serine => CMP + H+ + Phosphatidylserine (ditetradecanoyl, n-C14:0) in the cytosol. Phosphatidylserine syntase (n-C14:0), encoded by CAR09185_2.
- H+ + Phosphatidylserine (ditetradecanoyl, n-C14:0) => CO2 + Phosphatidylethanolamine (ditetradecanoyl, n-C14:0) in the cytosol. Phosphatidylserine decarboxylase (n-C14:0), encoded by CAR11050_2.
- H2O + Tetradecanoyl-phosphate (n-C14:0) => 2 H+ + Phosphate + Tetradecanoate (n-C14:0) in the cytosol. Acylphosphatase (C14:0), encoded by CAR07193_1.
- 2-Acyl-sn-glycero-3-phosphoethanolamine (n-C14:0) + ATP + Tetradecanoate (n-C14:0) => AMP + Phosphatidylethanolamine (ditetradecanoyl, n-C14:0) + Diphosphate in the cytosol. 2-acyl-glycerophospho-ethanolamine acyltransferase (n-C14:0), encoded by CAR09452_2.
- 2-Acyl-sn-glycero-3-phosphoglycerol (n-C14:0) + ATP + Tetradecanoate (n-C14:0) => AMP + Phosphatidylglycerol (ditetradecanoyl, n-C14:0) + Diphosphate in the cytosol. 2-acyl-glycerophospho-glycerol acyltransferase (n-C14:0), encoded by CAR09452_2.
- H+ + Phosphate + Cis-tetradec-7-enoyl-[acyl-carrier protein] (n-C14:1) => Acyl carrier protein + Tetradecanoyl-phosphate (n-C14:1) in the cytosol. Acyl-(acyl carrier protein):phosphate acyltransferase (C14:1), encoded by CAR07434_1 and CAR07438_1.
- Glycerol 3-phosphate + Tetradecanoyl-phosphate (n-C14:1) => 1-tetradec-7-enoyl-sn-glycerol 3-phosphate + H+ + Phosphate in the cytosol. Acyl-phosphate:glycerol-3-phosphate acyltransferase (C14:1), encoded by CAR09877_2.
- 1-tetradec-7-enoyl-sn-glycerol 3-phosphate + Cis-tetradec-7-enoyl-[acyl-carrier protein] (n-C14:1) => Acyl carrier protein + 1,2-ditetradec-7-enoyl-sn-glycerol 3-phosphate in the cytosol. 1-tetradec-7-enoyl-sn-glycerol 3-phosphate O-acyltransferase (n-C14:1) (EC 2.3.1.51), encoded by CAR09681_1.
- CTP + H+ + 1,2-ditetradec-7-enoyl-sn-glycerol 3-phosphate => CDP-1,2-ditetradec-7-enoylglycerol + Diphosphate in the cytosol. CDP-diacylglycerol synthetase (n-C14:1) (EC 2.7.7.41), encoded by CAR06400_1.
- CDP-1,2-ditetradec-7-enoylglycerol + H2O => CMP + 2 H+ + 1,2-ditetradec-7-enoyl-sn-glycerol 3-phosphate in the cytosol. CDP-Diacylglycerol pyrophostatase (n-C14:1) (EC 3.6.1.26), encoded by CAR10728_2.
- H2O + 1,2-ditetradec-7-enoyl-sn-glycerol 3-phosphate => 1,2-Diacyl-sn-glycerol (ditetradec-7-enoyl, n-C14:1) + Phosphate in the cytosol. Phosphatidate phosphatase (n-C14:1), encoded by CAR07686_2.
- 1,2-Diacyl-sn-glycerol (ditetradec-7-enoyl, n-C14:1) + ATP => ADP + H+ + 1,2-ditetradec-7-enoyl-sn-glycerol 3-phosphate in the cytosol. Diacylglycerol kinase (n-C14:1), encoded by CAR10862_2.
- CDP-1,2-ditetradec-7-enoylglycerol + Glycerol 3-phosphate => CMP + H+ + Phosphatidylglycerophosphate (ditetradec-7-enoyl, n-C14:1) in the cytosol. Phosphatidylglycerol synthase (n-C14:1), encoded by CAR08365_2.
- H2O + Phosphatidylglycerophosphate (ditetradec-7-enoyl, n-C14:1) => Phosphatidylglycerol (ditetradec-7-enoyl, n-C14:1) + Phosphate in the cytosol. Phosphatidylglycerol phosphate phosphatase (n-C14:1), encoded by CAR06651_1 or CAR07686_2.
- CDP-1,2-ditetradec-7-enoylglycerol + L-Serine => CMP + H+ + Phosphatidylserine (ditetradec-7-enoyl, n-C14:1) in the cytosol. Phosphatidylserine syntase (n-C14:1), encoded by CAR09185_2.
- H+ + Phosphatidylserine (ditetradec-7-enoyl, n-C14:1) => CO2 + Phosphatidylethanolamine (ditetradec-7-enoyl, n-C14:1) in the cytosol. Phosphatidylserine decarboxylase (n-C14:1), encoded by CAR11050_2.
- H2O + Tetradecanoyl-phosphate (n-C14:1) => 2 H+ + Phosphate + Tetradecenoate (n-C14:1) in the cytosol. Acylphosphatase (C14:1), encoded by CAR07193_1.
- 2-Acyl-sn-glycero-3-phosphoethanolamine (n-C14:1) + ATP + Tetradecenoate (n-C14:1) => AMP + Phosphatidylethanolamine (ditetradec-7-enoyl, n-C14:1) + Diphosphate in the cytosol. 2-acyl-glycerophospho-ethanolamine acyltransferase (n-C14:1), encoded by CAR09452_2.
- 2-Acyl-sn-glycero-3-phosphoglycerol (n-C14:1) + ATP + Tetradecenoate (n-C14:1) => AMP + Phosphatidylglycerol (ditetradec-7-enoyl, n-C14:1) + Diphosphate in the cytosol. 2-acyl-glycerophospho-glycerol acyltransferase (n-C14:1), encoded by CAR09452_2.
- H+ + Palmitoyl-ACP (n-C16:0ACP) + Phosphate => Acyl carrier protein + Hexadecanoyl-phosphate (n-C16:0) in the cytosol. Acyl-(acyl carrier protein):phosphate acyltransferase (C16:0), encoded by CAR07434_1 and CAR07438_1.
- Glycerol 3-phosphate + Hexadecanoyl-phosphate (n-C16:0) => 1-hexadecanoyl-sn-glycerol 3-phosphate + H+ + Phosphate in the cytosol. Acyl-phosphate:glycerol-3-phosphate acyltransferase (C16:0), encoded by CAR09877_2.
- 1-hexadecanoyl-sn-glycerol 3-phosphate + Palmitoyl-ACP (n-C16:0ACP) => Acyl carrier protein + 1,2-dihexadecanoyl-sn-glycerol 3-phosphate in the cytosol. 1-hexadecanoyl-sn-glycerol 3-phosphate O-acyltransferase (n-C16:0) (EC 2.3.1.51), encoded by CAR09681_1.
- CTP + H+ + 1,2-dihexadecanoyl-sn-glycerol 3-phosphate => CDP-1,2-dihexadecanoylglycerol + Diphosphate in the cytosol. CDP-diacylglycerol synthetase (n-C16:0) (EC 2.7.7.41), encoded by CAR06400_1.
- CDP-1,2-dihexadecanoylglycerol + H2O => CMP + 2 H+ + 1,2-dihexadecanoyl-sn-glycerol 3-phosphate in the cytosol. CDP-Diacylglycerol pyrophostatase (n-C16:0) (EC 3.6.1.26), encoded by CAR10728_2.
- H2O + 1,2-dihexadecanoyl-sn-glycerol 3-phosphate => 1,2-Diacyl-sn-glycerol (dihexadecanoyl, n-C16:0) + Phosphate in the cytosol. Phosphatidate phosphatase (n-C16:0) (EC 3.1.3.4), encoded by CAR07686_2.
- 1,2-Diacyl-sn-glycerol (dihexadecanoyl, n-C16:0) + ATP => ADP + H+ + 1,2-dihexadecanoyl-sn-glycerol 3-phosphate in the cytosol. Diacylglycerol kinase (n-C16:0) (EC 2.7.1.107), encoded by CAR10862_2.
- CDP-1,2-dihexadecanoylglycerol + Glycerol 3-phosphate => CMP + H+ + Phosphatidylglycerophosphate (dihexadecanoyl, n-C16:0) in the cytosol. Phosphatidylglycerol synthase (n-C16:0) (EC 2.7.8.5), encoded by CAR08365_2.
- H2O + Phosphatidylglycerophosphate (dihexadecanoyl, n-C16:0) => Phosphatidylglycerol (dihexadecanoyl, n-C16:0) + Phosphate in the cytosol. Phosphatidylglycerol phosphate phosphatase (n-C16:0) (EC 3.1.3.27), encoded by CAR06651_1 or CAR07686_2.
- CDP-1,2-dihexadecanoylglycerol + L-Serine => CMP + H+ + Phosphatidylserine (dihexadecanoyl, n-C16:0) in the cytosol. Phosphatidylserine syntase (n-C16:0) (EC 2.7.8.8), encoded by CAR09185_2.
- H+ + Phosphatidylserine (dihexadecanoyl, n-C16:0) => CO2 + Phosphatidylethanolamine (dihexadecanoyl, n-C16:0) in the cytosol. Phosphatidylserine decarboxylase (n-C16:0) (EC 4.1.1.65), encoded by CAR11050_2.
- H2O + Hexadecanoyl-phosphate (n-C16:0) => 2 H+ + Hexadecanoate (n-C16:0) + Phosphate in the cytosol. Acylphosphatase (C16:0), encoded by CAR07193_1.
- 2-Acyl-sn-glycero-3-phosphoethanolamine (n-C16:0) + ATP + Hexadecanoate (n-C16:0) => AMP + Phosphatidylethanolamine (dihexadecanoyl, n-C16:0) + Diphosphate in the cytosol. 2-acyl-glycerophospho-ethanolamine acyltransferase (n-C16:0) (EC 2.3.1.40), encoded by CAR09452_2.
- 2-Acyl-sn-glycero-3-phosphoglycerol (n-C16:0) + ATP + Hexadecanoate (n-C16:0) => AMP + Phosphatidylglycerol (dihexadecanoyl, n-C16:0) + Diphosphate in the cytosol. 2-acyl-glycerophospho-glycerol acyltransferase (n-C16:0), encoded by CAR09452_2.
- H+ + Cis-hexadec-9-enoyl-[acyl-carrier protein] (n-C16:1) + Phosphate => Acyl carrier protein + Hexadecanoyl-phosphate (n-C16:1) in the cytosol. Acyl-(acyl carrier protein):phosphate acyltransferase (C16:1), encoded by CAR07434_1 and CAR07438_1.
- Glycerol 3-phosphate + Hexadecanoyl-phosphate (n-C16:1) => 1-hexadec-9-enoyl-sn-glycerol 3-phosphate + H+ + Phosphate in the cytosol. Acyl-phosphate:glycerol-3-phosphate acyltransferase (C16:1), encoded by CAR09877_2.
- 1-hexadec-9-enoyl-sn-glycerol 3-phosphate + Cis-hexadec-9-enoyl-[acyl-carrier protein] (n-C16:1) => Acyl carrier protein + 1,2-dihexadec-9-enoyl-sn-glycerol 3-phosphate in the cytosol. 1-hexadec-7-enoyl-sn-glycerol 3-phosphate O-acyltransferase (n-C16:1) (EC 2.3.1.51), encoded by CAR09681_1.
- CTP + H+ + 1,2-dihexadec-9-enoyl-sn-glycerol 3-phosphate => CDP-1,2-dihexadec-9-enoylglycerol + Diphosphate in the cytosol. CDP-diacylglycerol synthetase (n-C16:1) (EC 2.7.7.41), encoded by CAR06400_1.
- CDP-1,2-dihexadec-9-enoylglycerol + H2O => CMP + 2 H+ + 1,2-dihexadec-9-enoyl-sn-glycerol 3-phosphate in the cytosol. CDP-Diacylglycerol pyrophostatase (n-C16:1) (EC 3.6.1.26), encoded by CAR10728_2.
- H2O + 1,2-dihexadec-9-enoyl-sn-glycerol 3-phosphate => 1,2-Diacyl-sn-glycerol (dihexadec-9-enoyl, n-C16:1) + Phosphate in the cytosol. Phosphatidate phosphatase (n-C16:1), encoded by CAR07686_2.
- 1,2-Diacyl-sn-glycerol (dihexadec-9-enoyl, n-C16:1) + ATP => ADP + H+ + 1,2-dihexadec-9-enoyl-sn-glycerol 3-phosphate in the cytosol. Diacylglycerol kinase (n-C16:1), encoded by CAR10862_2.
- CDP-1,2-dihexadec-9-enoylglycerol + Glycerol 3-phosphate => CMP + H+ + Phosphatidylglycerophosphate (dihexadec-9-enoyl, n-C16:1) in the cytosol. Phosphatidylglycerol synthase (n-C16:1) (EC 2.7.8.5), encoded by CAR08365_2.
- H2O + Phosphatidylglycerophosphate (dihexadec-9-enoyl, n-C16:1) => Phosphatidylglycerol (dihexadec-9-enoyl, n-C16:1) + Phosphate in the cytosol. Phosphatidylglycerol phosphate phosphatase (n-C16:1) (EC 3.1.3.27), encoded by CAR06651_1 or CAR07686_2.
- CDP-1,2-dihexadec-9-enoylglycerol + L-Serine => CMP + H+ + Phosphatidylserine (dihexadec-9-enoyl, n-C16:1) in the cytosol. Phosphatidylserine syntase (n-C16:1) (EC 2.7.8.8), encoded by CAR09185_2.
- H+ + Phosphatidylserine (dihexadec-9-enoyl, n-C16:1) => CO2 + Phosphatidylethanolamine (dihexadec-9enoyl, n-C16:1) in the cytosol. Phosphatidylserine decarboxylase (n-C16:1) (EC 4.1.1.65), encoded by CAR11050_2.
- H2O + Hexadecanoyl-phosphate (n-C16:1) => 2 H+ + Hexadecenoate (n-C16:1) + Phosphate in the cytosol. Acylphosphatase (C16:1), encoded by CAR07193_1.
- 2-Acyl-sn-glycero-3-phosphoethanolamine (n-C16:1) + ATP + Hexadecenoate (n-C16:1) => AMP + Phosphatidylethanolamine (dihexadec-9enoyl, n-C16:1) + Diphosphate in the cytosol. 2-acyl-glycerophospho-ethanolamine acyltransferase (n-C16:1), encoded by CAR09452_2.
- 2-Acyl-sn-glycero-3-phosphoglycerol (n-C16:1) + ATP + Hexadecenoate (n-C16:1) => AMP + Phosphatidylglycerol (dihexadec-9-enoyl, n-C16:1) + Diphosphate in the cytosol. 2-acyl-glycerophospho-glycerol acyltransferase (n-C16:1), encoded by CAR09452_2.
- H+ + Octadecanoyl-ACP (n-C18:0ACP) + Phosphate => Acyl carrier protein + Octadecanoyl-phosphate (n-C18:0) in the cytosol. Acyl-(acyl carrier protein):phosphate acyltransferase (C18:0), encoded by CAR07434_1 and CAR07438_1.
- Glycerol 3-phosphate + Octadecanoyl-phosphate (n-C18:0) => 1-octadecanoyl-sn-glycerol 3-phosphate + H+ + Phosphate in the cytosol. Acyl-phosphate:glycerol-3-phosphate acyltransferase (C18:0), encoded by CAR09877_2.
- 1-octadecanoyl-sn-glycerol 3-phosphate + Octadecanoyl-ACP (n-C18:0ACP) => Acyl carrier protein + 1,2-dioctadecanoyl-sn-glycerol 3-phosphate in the cytosol. 1-octadecanoyl-sn-glycerol 3-phosphate O-acyltransferase (n-C18:0) (EC 2.3.1.51), encoded by CAR09681_1.
- CTP + H+ + 1,2-dioctadecanoyl-sn-glycerol 3-phosphate => CDP-1,2-dioctadecanoylglycerol + Diphosphate in the cytosol. CDP-diacylglycerol synthetase (n-C18:0) (EC 2.7.7.41), encoded by CAR06400_1.
- CDP-1,2-dioctadecanoylglycerol + H2O => CMP + 2 H+ + 1,2-dioctadecanoyl-sn-glycerol 3-phosphate in the cytosol. CDP-Diacylglycerol pyrophostatase (n-C18:0) (EC 3.6.1.26), encoded by CAR10728_2.
- H2O + 1,2-dioctadecanoyl-sn-glycerol 3-phosphate => 1,2-Diacyl-sn-glycerol (dioctadecanoyl, n-C18:0) + Phosphate in the cytosol. Phosphatidate phosphatase (n-C18:0), encoded by CAR07686_2.
- 1,2-Diacyl-sn-glycerol (dioctadecanoyl, n-C18:0) + ATP => ADP + H+ + 1,2-dioctadecanoyl-sn-glycerol 3-phosphate in the cytosol. Diacylglycerol kinase (n-C18:0), encoded by CAR10862_2.
- CDP-1,2-dioctadecanoylglycerol + Glycerol 3-phosphate => CMP + H+ + Phosphatidylglycerophosphate (dioctadecanoyl, n-C18:0) in the cytosol. Phosphatidylglycerol synthase (n-C18:0) (EC 2.7.8.5), encoded by CAR08365_2.
- H2O + Phosphatidylglycerophosphate (dioctadecanoyl, n-C18:0) => Phosphatidylglycerol (dioctadecanoyl, n-C18:0) + Phosphate in the cytosol. Phosphatidylglycerol phosphate phosphatase (n-C18:0) (EC 3.1.3.27), encoded by CAR06651_1 or CAR07686_2.
- CDP-1,2-dioctadecanoylglycerol + L-Serine => CMP + H+ + Phosphatidylserine (dioctadecanoyl, n-C18:0) in the cytosol. Phosphatidylserine syntase (n-C18:0) (EC 2.7.8.8), encoded by CAR09185_2.
- H+ + Phosphatidylserine (dioctadecanoyl, n-C18:0) => CO2 + Phosphatidylethanolamine (dioctadecanoyl, n-C18:0) in the cytosol. Phosphatidylserine decarboxylase (n-C18:0) (EC 4.1.1.65), encoded by CAR11050_2.
- H2O + Octadecanoyl-phosphate (n-C18:0) => 2 H+ + Octadecanoate (n-C18:0) + Phosphate in the cytosol. Acylphosphatase (C18:0), encoded by CAR07193_1.
- 2-Acyl-sn-glycero-3-phosphoethanolamine (n-C18:0) + ATP + Octadecanoate (n-C18:0) => AMP + Phosphatidylethanolamine (dioctadecanoyl, n-C18:0) + Diphosphate in the cytosol. 2-acyl-glycerophospho-ethanolamine acyltransferase (n-C18:0) (EC 2.3.1.40), encoded by CAR09452_2.
- 2-Acyl-sn-glycero-3-phosphoglycerol (n-C18:0) + ATP + Octadecanoate (n-C18:0) => AMP + Phosphatidylglycerol (dioctadecanoyl, n-C18:0) + Diphosphate in the cytosol. 2-acyl-glycerophospho-glycerol acyltransferase (n-C18:0), encoded by CAR09452_2.
- H+ + Cis-octadec-11-enoyl-[acyl-carrier protein] (n-C18:1) + Phosphate => Acyl carrier protein + Octadecanoyl-phosphate (n-C18:1) in the cytosol. Acyl-(acyl carrier protein):phosphate acyltransferase (C18:1), encoded by CAR07434_1 and CAR07438_1.
- Glycerol 3-phosphate + Octadecanoyl-phosphate (n-C18:1) => 1-octadec-11-enoyl-sn-glycerol 3-phosphate + H+ + Phosphate in the cytosol. Acyl-phosphate:glycerol-3-phosphate acyltransferase (C18:1), encoded by CAR09877_2.
- 1-octadec-11-enoyl-sn-glycerol 3-phosphate + Cis-octadec-11-enoyl-[acyl-carrier protein] (n-C18:1) => Acyl carrier protein + 1,2-dioctadec-11-enoyl-sn-glycerol 3-phosphate in the cytosol. 1-octadec-7-enoyl-sn-glycerol 3-phosphate O-acyltransferase (n-C18:1) (EC 2.3.1.51), encoded by CAR09681_1.
- CTP + H+ + 1,2-dioctadec-11-enoyl-sn-glycerol 3-phosphate => CDP-1,2-dioctadec-11-enoylglycerol + Diphosphate in the cytosol. CDP-diacylglycerol synthetase (n-C18:1) (EC 2.7.7.41), encoded by CAR06400_1.
- CDP-1,2-dioctadec-11-enoylglycerol + H2O => CMP + 2 H+ + 1,2-dioctadec-11-enoyl-sn-glycerol 3-phosphate in the cytosol. CDP-Diacylglycerol pyrophostatase (n-C18:1) (EC 3.6.1.26), encoded by CAR10728_2.
- H2O + 1,2-dioctadec-11-enoyl-sn-glycerol 3-phosphate => 1,2-Diacyl-sn-glycerol (dioctadec-11-enoyl, n-C18:1) + Phosphate in the cytosol. Phosphatidate phosphatase (n-C18:1), encoded by CAR07686_2.
- 1,2-Diacyl-sn-glycerol (dioctadec-11-enoyl, n-C18:1) + ATP => ADP + H+ + 1,2-dioctadec-11-enoyl-sn-glycerol 3-phosphate in the cytosol. Diacylglycerol kinase (n-C18:1), encoded by CAR10862_2.
- CDP-1,2-dioctadec-11-enoylglycerol + Glycerol 3-phosphate => CMP + H+ + Phosphatidylglycerophosphate (dioctadec-11-enoyl, n-C18:1) in the cytosol. Phosphatidylglycerol synthase (n-C18:1) (EC 2.7.8.5), encoded by CAR08365_2.
- H2O + Phosphatidylglycerophosphate (dioctadec-11-enoyl, n-C18:1) => Phosphatidylglycerol (dioctadec-11-enoyl, n-C18:1) + Phosphate in the cytosol. Phosphatidylglycerol phosphate phosphatase (n-C18:1) (EC 3.1.3.27), encoded by CAR06651_1 or CAR07686_2.
- CDP-1,2-dioctadec-11-enoylglycerol + L-Serine => CMP + H+ + Phosphatidylserine (dioctadec-11-enoyl, n-C18:1) in the cytosol. Phosphatidylserine syntase (n-C18:1) (EC 2.7.8.8), encoded by CAR09185_2.
- H+ + Phosphatidylserine (dioctadec-11-enoyl, n-C18:1) => CO2 + Phosphatidylethanolamine (dioctadec-11-enoyl, n-C18:1) in the cytosol. Phosphatidylserine decarboxylase (n-C18:1) (EC 4.1.1.65), encoded by CAR11050_2.
- H2O + Octadecanoyl-phosphate (n-C18:1) => 2 H+ + Octadecenoate (n-C18:1) + Phosphate in the cytosol. Acylphosphatase (C18:1), encoded by CAR07193_1.
- 2-Acyl-sn-glycero-3-phosphoethanolamine (n-C18:1) + ATP + Octadecenoate (n-C18:1) => AMP + Phosphatidylethanolamine (dioctadec-11-enoyl, n-C18:1) + Diphosphate in the cytosol. 2-acyl-glycerophospho-ethanolamine acyltransferase (n-C18:1), encoded by CAR09452_2.
- 2-Acyl-sn-glycero-3-phosphoglycerol (n-C18:1) + ATP + Octadecenoate (n-C18:1) => AMP + Phosphatidylglycerol (dioctadec-11-enoyl, n-C18:1) + Diphosphate in the cytosol. 2-acyl-glycerophospho-glycerol acyltransferase (n-C18:1), encoded by CAR09452_2.
- Acetol + H+ + NADH => (R)-Propane-1,2-diol + NAD+ in the cytosol. Aldose reductase (acetol), encoded by CAR10758_2.
- Sn-Glycero-3-phosphocholine + H2O => Choline + Glycerol 3-phosphate + H+ in the cytosol. Glycerophosphodiester phosphodiesterase (Glycerophosphocholine) (EC 3.1.4.46), encoded by CAR08885_2 or CAR10258_2.
- Dodecanoyl-ACP (n-C12:0ACP) + Glycerol 3-phosphate => 1-dodecanoyl-sn-glycerol 3-phosphate + Acyl carrier protein in the cytosol. Glycerol-3-phosphate acyltransferase (C12:0) (EC 2.3.1.15), encoded by CAR10717_1 or (CAR07438_1 and CAR10717_1).
- Glycerol 3-phosphate + Myristoyl-ACP (n-C14:0ACP) => 1-tetradecanoyl-sn-glycerol 3-phosphate + Acyl carrier protein in the cytosol. Glycerol-3-phosphate acyltransferase (C14:0) (EC 2.3.1.15), encoded by CAR10717_1 or (CAR07438_1 and CAR10717_1).
- Glycerol 3-phosphate + Cis-tetradec-7-enoyl-[acyl-carrier protein] (n-C14:1) => 1-tetradec-7-enoyl-sn-glycerol 3-phosphate + Acyl carrier protein in the cytosol. Glycerol-3-phosphate acyltransferase (C14:1) (EC 2.3.1.15), encoded by CAR10717_1 or (CAR07438_1 and CAR10717_1).
- Glycerol 3-phosphate + Palmitoyl-ACP (n-C16:0ACP) => 1-hexadecanoyl-sn-glycerol 3-phosphate + Acyl carrier protein in the cytosol. Glycerol-3-phosphate acyltransferase (C16:0) (EC 2.3.1.15), encoded by CAR10717_1 or (CAR07438_1 and CAR10717_1).
- Glycerol 3-phosphate + Cis-hexadec-9-enoyl-[acyl-carrier protein] (n-C16:1) => 1-hexadec-9-enoyl-sn-glycerol 3-phosphate + Acyl carrier protein in the cytosol. Glycerol-3-phosphate acyltransferase (C16:1) (EC 2.3.1.15), encoded by CAR10717_1 or (CAR07438_1 and CAR10717_1).
- Glycerol 3-phosphate + Octadecanoyl-ACP (n-C18:0ACP) => 1-octadecanoyl-sn-glycerol 3-phosphate + Acyl carrier protein in the cytosol. Glycerol-3-phosphate acyltransferase (C18:0) (EC 2.3.1.15), encoded by CAR10717_1 or (CAR07438_1 and CAR10717_1).
- Glycerol 3-phosphate + Cis-octadec-11-enoyl-[acyl-carrier protein] (n-C18:1) => 1-octadec-11-enoyl-sn-glycerol 3-phosphate + Acyl carrier protein in the cytosol. Glycerol-3-phosphate acyltransferase (C18:1) (EC 2.3.1.15), encoded by CAR10717_1 or (CAR07438_1 and CAR10717_1).
- Glycerol 3-phosphate + NAD+ <=> Dihydroxyacetone phosphate + H+ + NADH in the cytosol. Glycerol-3-phosphate dehydrogenase (NAD) (EC 1.1.1.94), encoded by CAR09279_2.
- Sn-Glycero-3-phosphocholine + H2O => Choline + Glycerol 3-phosphate + H+ in the periplasm. Glycerophosphodiester phosphodiesterase (Glycerophosphocholine) (EC 3.1.4.46), encoded by CAR08885_2.
- Glycerophosphoserine + H2O => Glycerol 3-phosphate + H+ + L-Serine in the cytosol. Glycerophosphodiester phosphodiesterase (Glycerophosphoserine) (EC 3.1.4.46), encoded by CAR08885_2 or CAR10258_2.
- Glycerophosphoserine + H2O => Glycerol 3-phosphate + H+ + L-Serine in the periplasm. Glycerophosphodiester phosphodiesterase (Glycerophosphoserine) (EC 3.1.4.46), encoded by CAR08885_2.
- Sn-Glycero-3-phospho-1-inositol + H2O => Glycerol 3-phosphate + H+ + Myo-Inositol in the cytosol. Glycerophosphodiester phosphodiesterase (Glycerophosphoinositol) (EC 3.1.4.44), encoded by CAR08885_2 or CAR10258_2.
- Sn-Glycero-3-phospho-1-inositol + H2O => Glycerol 3-phosphate + H+ + Myo-Inositol in the periplasm. Glycerophosphodiester phosphodiesterase (Glycerophosphoinositol) (EC 3.1.4.44), encoded by CAR08885_2.
- 2-dodecanoyl-sn-glycerol 3-phosphate + H2O => Dodecanoate (n-C12:0) + Glycerol 3-phosphate + 2 H+ in the cytosol. Lysophospholipase L2 (2-acylglycerophosphotidate, n-C12:0) (EC 3.1.1.5), encoded by CAR10486_1.
- 2-tetradecanoyl-sn-glycerol 3-phosphate + H2O => Glycerol 3-phosphate + 2 H+ + Tetradecanoate (n-C14:0) in the cytosol. Lysophospholipase L2 (2-acylglycerophosphotidate, n-C14:0) (EC 3.1.1.5), encoded by CAR10486_1.
- 2-tetradec-7-enoyl-sn-glycerol 3-phosphate + H2O => Glycerol 3-phosphate + 2 H+ + Tetradecenoate (n-C14:1) in the cytosol. Lysophospholipase L2 (2-acylglycerophosphotidate, n-C14:1) (EC 3.1.1.5), encoded by CAR10486_1.